Path2Models BMID000000140418: Nitrogen metabolism
Organism: Acetohalobium arabaticum (strain ATCC 49924 / DSM 5501 / Z-7288)
10 reactions and 17 genes.
The model assigns no subsystems; reactions are grouped by the KEGG pathway of their KEGG reaction, so a group may be only a fragment of its pathway. Arrows are two-way because the pipeline did not curate directions.

- H(+) + L-glutamine zwitterion + ADP + phosphate <=> NH4(+) + ATP + L-glutamate in the intracellular. L-Glutamate:ammonia ligase (ADP-forming) (EC 6.3.1.2), encoded by Acear_1831 or Acear_2250 or MetaCyc_GHPK_1913_MONOMER or MetaCyc_GHPK_2333_MONOMER.
- H(+) + 2-oxoglutarate + L-glutamine zwitterion + NADPH <=> NADP(+) + 2 L-glutamate in the intracellular. L-Glutamate:NADP+ oxidoreductase (transaminating) (EC 1.4.1.13), encoded by Acear_0063 or Acear_0061 or Acear_1878 or Acear_1834 or MetaCyc_GHPK_1906_MONOMER or MetaCyc_GHPK_1909_MONOMER or MetaCyc_GHPK_1910_MONOMER.
- H(+) + NADH(2-) + 2-oxoglutarate + L-glutamine zwitterion <=> NAD(+) + 2 L-glutamate in the intracellular. L-glutamate:NAD+ oxidoreductase (transaminating) (EC 1.4.1.14), encoded by Acear_0063 or Acear_0061 or Acear_1878 or Acear_1834.
- H2O + NADP(+) + L-glutamate <=> H(+) + NH4(+) + 2-oxoglutarate + NADPH in the intracellular. L-Glutamate:NADP+ oxidoreductase (deaminating) (EC 1.4.1.13, 1.4.1.2, 1.4.1.3, 1.4.1.4), encoded by Acear_0061 or Acear_0063 or Acear_1878 or MetaCyc_GHPK_72_MONOMER or MetaCyc_GHPK_1906_MONOMER or MetaCyc_GHPK_1909_MONOMER or MetaCyc_GHPK_1910_MONOMER.
- H2O + NAD(+) + L-glutamate <=> H(+) + NADH(2-) + NH4(+) + 2-oxoglutarate in the intracellular. L-glutamate:NAD+ oxidoreductase (deaminating) (EC 1.4.1.2, 1.4.1.3, 1.4.1.4), encoded by Acear_0061 or Acear_0063 or Acear_1878 or MetaCyc_GHPK_72_MONOMER.
- 2 H(+) + 2 reduced ferredoxin + 2-oxoglutarate + L-glutamine zwitterion <=> 2 oxidized ferredoxin + 2 L-glutamate in the intracellular. L-glutamate:ferredoxin oxidoreductase (transaminating) (EC 1.4.7.1), encoded by MetaCyc_GHPK_2074_MONOMER.
- 2 H(+) + NADH(2-) + hydroxylamine <=> NH4(+) + H2O + NAD(+) in the intracellular. ammonia:NAD+ oxidoreductase (EC 1.7.1.10, 1.7.99.1), encoded by Acear_0874.
- 2 H2O + a nitrile <=> NH4(+) + fatty acid anion in the intracellular. Nitrile aminohydrolase (EC 3.5.5.1, 3.5.5.2, 3.5.5.5, 3.5.5.7), encoded by MetaCyc_GHPK_502_MONOMER.
- 3 H(+) + carbamoyl phosphate(2-) + 2 ADP + phosphate <=> CO(2) + NH4(+) + H2O + 2 ATP in the intracellular. Carbon-dioxide:ammonia ligase (ADP-forming,carbamate-phosphorylating) (EC 6.3.4.16), encoded by MetaCyc_GHPK_966_MONOMER or MetaCyc_GHPK_1614_MONOMER.
- H(+) + bicarbonate <=> CO(2) + H2O in the intracellular. carbonate hydro-lyase (carbon-dioxide-forming) (EC 1.6.5.4, 4.2.1.1), no gene assigned.

Genes: Acear_0063, Acear_0061, Acear_1878, Acear_1834, MetaCyc_GHPK_1906_MONOMER, MetaCyc_GHPK_1909_MONOMER, MetaCyc_GHPK_1910_MONOMER, MetaCyc_GHPK_72_MONOMER, Acear_1831, Acear_2250, MetaCyc_GHPK_1913_MONOMER, MetaCyc_GHPK_2333_MONOMER, Acear_0874, MetaCyc_GHPK_502_MONOMER, MetaCyc_GHPK_2074_MONOMER, MetaCyc_GHPK_966_MONOMER, MetaCyc_GHPK_1614_MONOMER